Organism: Saccharomyces cerevisiae
Category: Metabolite Pathway / Metabolic

Summary:
The biosynthesis of cardiolipin (CL) begins in the endoplasmic reticulum. Glycerone phosphate interacts with an NADPH resulting in the release of NADP and glycerol 3-phosphate. Glycerol 3-phosphate reacts with glycerol-3-phosphate O-acyltransferase resulting in the release of 1-acyl-sn-glycerol 3-phosphate (lysophosphatidic acid or LysoPA). The resulting compound reacts with an acyl-CoA via lysophosphatidate acyltransferase, resulting in the release of a phosphatidic acid (PA or 1,2-diacyl-sn-glycerol 3-phosphate). Phosphatidic acid is transported to the mitochondrial outer membrane. Once in, it gets transported into the mitochondrial inner membrane. The phosphatidic acid reacts with cytidine triphosphate through a phosphatidate cytidyltransferase resulting in the release of a CDP-diacylglycerol (CDP-DG). The resulting compound reacts with a glycerol 3-phosphate through a CDP-diacylglycerol-glycerol-3-phosphate 3-phosphatidyltransferase resulting in the release of cytidine monophosphate and phosphatidylglycerophosphate (PGP). PGP reacts with phosphatidylglycerophosphatase GEP4 resulting in the release of phosphatidylglycerol (PG). PG reacts with a CDP-DG through a cardiolipin synthase resulting in the release of CL and cytidine monophosphate. Cardiolipin remodelling begins with the removal of an acyl chain to form 1-monolysocardiolipin (1-MLCL) via the lipase Cld1p. This is followed by the enzyme Taz1p transferring an acyl chain from a phospholipid (e.g. phosphatidylcholine) to reform cardiolipin.

Reactions and transport:
1. Hydrogen Ion + Glycerone phosphate + NADPH => NADP + Glycerol 3-phosphate
2. (2E)-Hexadecenoyl-CoA + Glycerol 3-phosphate => Coenzyme A + 1-palmitoylglycerol 3-phosphate; catalysed by Glycerol-3-phosphate O-acyltransferase (GPT2, SCT1)
3. Palmityl-CoA + 1-palmitoylglycerol 3-phosphate => Coenzyme A + PA(16:0/16:1(11Z)); catalysed by oleoyl-CoA: lysophosphatidate acyltransferase (LOA1, ALE1, TGL4, SLC1, TGL5)
4. Transport: PA(16:0/16:1(11Z)) [Mitochondrial Outer Membrane] => PA(16:0/16:1(11Z)) [Inner Membrane]; transporter: Ups1/Mdm35p heterodimer (UPS1, MDM35)
5. Transport: PA(16:0/16:1(11Z)) [Endoplasmic Reticulum] => PA(16:0/16:1(11Z)) [Mitochondrial Outer Membrane]; transporter: ERMES COMPLEX (MMM1, MDM12, MDM10, MDM34)
6. Cytidine triphosphate + PA(16:0/16:1(11Z)) + Hydrogen Ion => CDP-DG(16:0/16:1(11Z)) + Pyrophosphate; catalysed by Phosphatidate cytidylyltransferase (CDS1, TAM41); EC 2.7.7.41
7. CDP-DG(16:0/16:1(11Z)) + Glycerol 3-phosphate => Cytidine monophosphate + Hydrogen Ion + PGP(16:0/16:1(11Z)); catalysed by CDP-diacylglycerol--glycerol-3-phosphate 3-phosphatidyltransferase (PGS1); EC 2.7.8.5
8. Water + PGP(16:0/16:1(11Z)) => PG(16:0/16:1(11Z)) + Phosphate; catalysed by Phosphatidylglycerophosphatase GEP4, mitochondrial (GEP4); EC 3.1.3.27
9. PG(16:0/16:1(11Z)) + CDP-DG(18:1(11Z)/18:1(11Z)) => Cytidine monophosphate + Hydrogen Ion + CL(16:0/16:1(11Z)/18:1(11Z)/18:1(11Z)); catalysed by Cardiolipin synthase (CMP-forming) (CRD1); EC 2.7.8.41
10. CL(16:0/16:1(11Z)/18:1(11Z)/18:1(11Z)) => CL(16:0/16:1(11Z)/18:1(11Z)/18:1(11Z)) (the change is not specified)
11. CL(16:0/16:1(11Z)/18:1(11Z)/18:1(11Z)) => 1-MLCL(0:0/16:0/16:0/16:0); catalysed by lipase Cldp1 (CENPK1137D_3078)
12. 1-MLCL(0:0/16:0/16:0/16:0) => 2-MLCL(16:0/16:0/16:0/0:0)
13. 2-MLCL(16:0/16:0/16:0/0:0) => 2-MLCL(16:0/16:0/16:0/0:0) (the change is not specified)
14. 2-MLCL(16:0/16:0/16:0/0:0) => CL(16:0/16:1(11Z)/18:1(11Z)/18:1(11Z)); catalysed by transacylase Taz1p (CENPK1137D_1833)

Proteins:
Glycerol-3-phosphate O-acyltransferase 2 (GPT2, P36148); Glycerol-3-phosphate O-acyltransferase 1 (SCT1, P32784); acyl-CoA:lyso-phospholipid acyltransferase (ALE1, Q08548); Probable 1-acyl-sn-glycerol-3-phosphate acyltransferase (SLC1, P33333); Lipase 4 (TGL4, P36165); Lysophosphatidic acid:oleoyl-CoA acyltransferase 1 (LOA1, Q06508); Lipase 5 (TGL5, Q12043); CDP-diacylglycerol--glycerol-3-phosphate 3-phosphatidyltransferase (PGS1, P25578); Phosphatidate cytidylyltransferase, mitochondrial (TAM41, P53230); Phosphatidylglycerophosphatase GEP4, mitochondrial (GEP4, P38812); Protein UPS1, mitochondrial (UPS1, Q05776); Mitochondrial distribution and morphology protein 34 (MDM34, P53083); Phosphatidate cytidylyltransferase (CDS1, P38221); Mitochondrial distribution and morphology protein 35 (MDM35, O60200); Maintenance of mitochondrial morphology protein 1 (MMM1, P41800); Mitochondrial distribution and morphology protein 10 (MDM10, P18409); Mitochondrial distribution and morphology protein 12 (MDM12, Q92328); Cardiolipin synthase (CMP-forming) (CRD1, Q07560); lipase Cldp1 (CENPK1137D_3078, N1P9W4); transacylase Taz1p (CENPK1137D_1833, N1NWI7)

Metabolites:
(2E)-Hexadecenoyl-CoA; 1-MLCL(0:0/16:0/16:0/16:0); 1-palmitoylglycerol 3-phosphate; 2-MLCL(16:0/16:0/16:0/0:0); CDP-DG(16:0/16:1(11Z)); CDP-DG(18:1(11Z)/18:1(11Z)); CL(16:0/16:1(11Z)/18:1(11Z)/18:1(11Z)); Coenzyme A; Cytidine monophosphate; Cytidine triphosphate; Glycerol 3-phosphate; Glycerone phosphate; Hydrogen Ion; NADP; NADPH; PA(16:0/16:1(11Z)); PG(16:0/16:1(11Z)); PGP(16:0/16:1(11Z)); Palmityl-CoA; Phosphate; Pyrophosphate; Water

References:
PMID 24184646, PMID 8196651, PMID 7961476, PMID 15210723, PMID 7476212, PMID 8789261, PMID 9169874, PMID 11544256, PMID 8196765, PMID 24374639, PMID 7608137, PMID 1332308, PMID 8972579

Pathway: Cardiolipin Biosynthesis CL(16:0/16:1(11Z)/18:1(11Z)/18:1(11Z)) (SMP0011641, PW012499)